Path2Models BMID000000141678: Ubiquinone and other terpenoid-quinone biosynthesis
Organism: Rhodopseudomonas palustris (strain DX-1)
24 reactions and 18 genes.
The model assigns no subsystems; reactions are grouped by the KEGG pathway of their KEGG reaction, so a group may be only a fragment of its pathway. Arrows are two-way because the pipeline did not curate directions.

1. S-adenosyl-L-methionine:3-(all-trans-octaprenyl)benzene-1,2-diol 2-O-methyltransferase, EC 2.1.1.222, 2.1.1.64
   H(+) + 2-methoxy-6-(all-trans-octaprenyl)phenol + S-adenosyl-L-homocysteine <=> S-adenosyl-L-methionine + 3-(all-trans-octaprenyl)benzene-1,2-diol  (intracellular)
   Genes: Rpdx1_0684 or MetaCyc_GHQR_693_MONOMER

2. R04987, EC 1.14.13.-
   3-(all-trans-octaprenyl)benzene-1,2-diol + H2O + NADP(+) <=> H(+) + 2-octaprenylphenol + dioxygen + NADPH  (intracellular)
   Genes: Rpdx1_0084 or MetaCyc_GHQR_86_MONOMER

3. 3-octaprenyl-4-hydroxybenzoate carboxy-lyase, EC 4.1.1.-
   H(+) + 4-hydroxy-3-octaprenylbenzoate <=> CO(2) + 2-octaprenylphenol  (intracellular)
   Genes: Rpdx1_1097 or Rpdx1_1098 or MetaCyc_GHQR_1110_MONOMER or MetaCyc_GHQR_1111_MONOMER

4. 4-hydroxy-3-polyprenylbenzoate carboxy-lyase, EC 4.1.1.-
   H(+) + 4-Hydroxy-3-polyprenylbenzoate <=> CO(2) + 2-Polyprenylphenol  (intracellular)
   Genes: Rpdx1_1097 or Rpdx1_1098

5. 2-polyprenylphenol,NADPH:oxygen oxidoreductase (6-hydroxylating)
   H2O + NADP(+) + 2-Polyprenyl-6-hydroxyphenol <=> H(+) + dioxygen + 2-Polyprenylphenol + NADPH  (intracellular)
   Genes: Rpdx1_0084

6. R08773, EC 1.14.13.-
   H2O + 2-Polyprenyl-6-methoxy-1,4-benzoquinone <=> dioxygen + 2-Polyprenyl-6-methoxyphenol  (intracellular)
   Genes: Rpdx1_0357 or Rpdx1_2836

7. S-adenosyl-L-methionine:3-polyprenylcatechol 1-O-methyltransferase, EC 2.1.1.222
   H(+) + S-adenosyl-L-homocysteine + 2-Polyprenyl-6-methoxyphenol <=> S-adenosyl-L-methionine + 2-Polyprenyl-6-hydroxyphenol  (intracellular)
   Genes: Rpdx1_0684

8. R08781, EC 2.1.1.114, 2.1.1.64
   S-adenosyl-L-homocysteine + Ubiquinone <=> S-adenosyl-L-methionine + 2-Polyprenyl-3-methyl-5-hydroxy-6-methoxy-1,4-benzoquinone  (intracellular)
   Genes: Rpdx1_0684

9. R05614, EC 2.1.1.64
   H(+) + S-adenosyl-L-homocysteine + Ubiquinone-8 <=> S-adenosyl-L-methionine + 5-hydroxy-6-methoxy-3-methyl-2-octaprenyl-1,4-benzoquinone  (intracellular)
   Genes: Rpdx1_0684

10. R06859, EC 2.1.1.163
   H(+) + Phylloquinone + S-adenosyl-L-homocysteine <=> S-adenosyl-L-methionine + demethylphylloquinone  (intracellular)
   Genes: Rpdx1_0085

11. S-adenosyl-L-methione:demethylmenaquinone methyltransferase, EC 2.1.1.163
   H(+) + S-adenosyl-L-homocysteine + Menaquinone <=> S-adenosyl-L-methionine + 2-Demethylmenaquinone  (intracellular)
   Genes: Rpdx1_0085

12. R08774, EC 2.1.1.201
   S-adenosyl-L-homocysteine + 2-Polyprenyl-3-methyl-6-methoxy-1,4-benzoquinone <=> S-adenosyl-L-methionine + 2-Polyprenyl-6-methoxy-1,4-benzoquinone  (intracellular)
   Genes: Rpdx1_0085

13. methyltransferase, EC 2.1.1.163, 2.1.1.201
   H(+) + S-adenosyl-L-homocysteine + 2-Octaprenyl-3-methyl-6-methoxy-1,4-benzoquinone <=> S-adenosyl-L-methionine + 6-methoxy-2-octaprenyl-1,4-benzoquinone  (intracellular)
   Genes: Rpdx1_0085

14. R04989, EC 1.14.13.-
   2-methoxy-6-(all-trans-octaprenyl)phenol + dioxygen + NADPH <=> 6-methoxy-2-octaprenyl-1,4-benzoquinone + H2O + NADP(+)  (intracellular)
   Genes: Rpdx1_0357 or Rpdx1_2836

15. 4-Hydroxyphenylpyruvate:oxygen oxidoreductase (hydroxylating,decarboxylating), EC 1.13.11.27
   CO(2) + homogentisate <=> 3-(4-hydroxyphenyl)pyruvate + dioxygen  (intracellular)

16. L-tyrosine:2-oxoglutarate aminotransferase, EC 2.6.1.1, 2.6.1.5, 2.6.1.57, 2.6.1.9
   2-oxoglutarate + L-tyrosine zwitterion <=> 3-(4-hydroxyphenyl)pyruvate + L-glutamate  (intracellular)
   Genes: Rpdx1_4544 or Rpdx1_4657

17. 4-Hydroxybenzoyl-CoA hydrolase, EC 3.1.2.23
   H2O + 4-hydroxybenzoyl-CoA(4-) <=> H(+) + CoA + 4-hydroxybenzoate  (intracellular)
   Genes: Rpdx1_3744 or Rpdx1_4117

18. Polyisopentenylpyrolinate:4-hydroxybenzoate nonaprenyltransferase, EC 2.5.1.-, 2.5.1.39
   H(+) + diphosphate(3-) + 4-Hydroxy-3-polyprenylbenzoate <=> 4-hydroxybenzoate + all-trans-Polyprenyl diphosphate  (intracellular)
   Genes: Rpdx1_1323

19. all-trans-octaprenyl-diphosphate:4-hydroxybenzoate 3-octaprenyltransferase, EC 2.5.1.-, 2.5.1.39
   4-hydroxybenzoate + all-trans-Octaprenyl diphosphate <=> diphosphate(3-) + 4-hydroxy-3-octaprenylbenzoate  (intracellular)
   Genes: Rpdx1_1323

20. 4-Coumarate:CoA ligase (AMP-forming), EC 6.2.1.12
   diphosphate(3-) + AMP + 4-coumaroyl-CoA <=> CoA + ATP + trans-4-coumarate  (intracellular)
   Genes: MetaCyc_GHQR_3790_MONOMER

21. solanesyl-diphosphate:4-hydroxybenzoate nonaprenyltransferase, EC 2.5.1.39
   H(+) + diphosphate(3-) + nonaprenyl-4-hydroxybenzoate <=> 4-hydroxybenzoate + Solanesyl diphosphate  (intracellular)

22. R05616, EC 2.5.1.-, 2.5.1.39
   all-trans-Hexaprenyl diphosphate + 4-hydroxybenzoate <=> diphosphate(3-) + 3-hexaprenyl-4-hydroxybenzoate  (intracellular)

23. NADH:menaquinone oxidoreductase, EC 1.6.5.2
   H(+) + NADH(2-) + Menaquinone <=> NAD(+) + Menaquinol  (intracellular)
   Genes: Rpdx1_4923

24. NADH:phylloquinone oxidoreductase, EC 1.6.5.2
   H(+) + NADH(2-) + Phylloquinone <=> phyllohydroquinone + NAD(+)  (intracellular)
   Genes: Rpdx1_4923

Genes: Rpdx1_0684, MetaCyc_GHQR_693_MONOMER, Rpdx1_0084, MetaCyc_GHQR_86_MONOMER, Rpdx1_1097, Rpdx1_1098, MetaCyc_GHQR_1110_MONOMER, MetaCyc_GHQR_1111_MONOMER, Rpdx1_3744, Rpdx1_4117, Rpdx1_1323, Rpdx1_0085, Rpdx1_0357, Rpdx1_2836, Rpdx1_4923, Rpdx1_4544, Rpdx1_4657, MetaCyc_GHQR_3790_MONOMER